A KEGG organism pathway
Organism: Crotalus tigris (Tiger rattlesnake) (Eukaryotes > Animals > Reptiles > Squamata)
The steps and any description are KEGG's general ones. This genome's genes are matched to them by orthology.

## Reactions
- Sulfate => Adenylyl sulfate. ATP + Sulfate <=> Diphosphate + Adenylyl sulfate (R00529, EC 2.7.7.4). Catalysed by 3'-phosphoadenosine 5'-phosphosulfate synthase: PAPSS1 (120308247), PAPSS2 (120311922).
- Adenylyl sulfate => 3'-Phosphoadenylyl sulfate. ATP + Adenylyl sulfate <=> ADP + 3'-Phosphoadenylyl sulfate (R00509, EC 2.7.1.25). Catalysed by 3'-phosphoadenosine 5'-phosphosulfate synthase: PAPSS1, PAPSS2.

Name of this pathway: Sulfur cycle - Crotalus tigris (Tiger rattlesnake)
KEGG pathway ctig01320
Class: Pathway map
